One subsystem of Model Exported from COBRA Toolbox (hongzhonglu/yeast_GEM_multi_omics_analysis), a genome-scale metabolic model of Saccharomyces cerevisiae S288C: 33 reactions and 2 genes.

1. diglyceride (1-16:0, 2-16:1) transport, ER membrane-Golgi membrane
   diglyceride (1-16:0, 2-16:1) (s_2967) <-> diglyceride (1-16:0, 2-16:1) (s_2996)  (cytoplasm)

2. diglyceride (1-16:1, 2-16:1) transport, ER membrane-Golgi membrane
   diglyceride (1-16:1, 2-16:1) (s_2969) <-> diglyceride (1-16:1, 2-16:1) (s_3000)  (cytoplasm)

3. diglyceride (1-18:0, 2-16:1) transport, ER membrane-Golgi membrane
   diglyceride (1-18:0, 2-16:1) (s_2971) <-> diglyceride (1-18:0, 2-16:1) (s_3004)  (cytoplasm)

4. diglyceride (1-18:1, 2-16:1) transport, ER membrane-Golgi membrane
   diglyceride (1-18:1, 2-16:1) (s_2973) <-> diglyceride (1-18:1, 2-16:1) (s_3008)  (cytoplasm)

5. diglyceride (1-16:0, 2-18:1) transport, ER membrane-Golgi membrane
   diglyceride (1-16:0, 2-18:1) (s_2968) <-> diglyceride (1-16:0, 2-18:1) (s_2998)  (cytoplasm)

6. diglyceride (1-16:1, 2-18:1) transport, ER membrane-Golgi membrane
   diglyceride (1-16:1, 2-18:1) (s_2970) <-> diglyceride (1-16:1, 2-18:1) (s_3002)  (cytoplasm)

7. diglyceride (1-18:0, 2-18:1) transport, ER membrane-Golgi membrane
   diglyceride (1-18:0, 2-18:1) (s_2972) <-> diglyceride (1-18:0, 2-18:1) (s_3006)  (cytoplasm)

8. diglyceride (1-18:1, 2-18:1) transport, ER membrane-Golgi membrane
   diglyceride (1-18:1, 2-18:1) (s_2974) <-> diglyceride (1-18:1, 2-18:1) (s_3010)  (cytoplasm)

9. phosphatidate (1-16:0, 2-16:1) transport, ER membrane-Golgi membrane
   phosphatidate (1-16:0, 2-16:1) (s_2954) <-> phosphatidate (1-16:0, 2-16:1) (s_2993)  (cytoplasm)

10. phosphatidate (1-16:1, 2-16:1) transport, ER membrane-Golgi membrane
   phosphatidate (1-16:1, 2-16:1) (s_2956) <-> phosphatidate (1-16:1, 2-16:1) (s_2999)  (cytoplasm)

11. phosphatidate (1-18:0, 2-16:1) transport, ER membrane-Golgi membrane
   phosphatidate (1-18:0, 2-16:1) (s_2958) <-> phosphatidate (1-18:0, 2-16:1) (s_3003)  (cytoplasm)

12. phosphatidate (1-18:1, 2-16:1) transport, ER membrane-Golgi membrane
   phosphatidate (1-18:1, 2-16:1) (s_2960) <-> phosphatidate (1-18:1, 2-16:1) (s_3007)  (cytoplasm)

13. phosphatidate (1-16:0, 2-18:1) transport, ER membrane-Golgi membrane
   phosphatidate (1-16:0, 2-18:1) (s_2955) <-> phosphatidate (1-16:0, 2-18:1) (s_2997)  (cytoplasm)

14. phosphatidate (1-16:1, 2-18:1) transport, ER membrane-Golgi membrane
   phosphatidate (1-16:1, 2-18:1) (s_2957) <-> phosphatidate (1-16:1, 2-18:1) (s_3001)  (cytoplasm)

15. phosphatidate (1-18:0, 2-18:1) transport, ER membrane-Golgi membrane
   phosphatidate (1-18:0, 2-18:1) (s_2959) <-> phosphatidate (1-18:0, 2-18:1) (s_3005)  (cytoplasm)

16. phosphatidate (1-18:1, 2-18:1) transport, ER membrane-Golgi membrane
   phosphatidate (1-18:1, 2-18:1) (s_2961) <-> phosphatidate (1-18:1, 2-18:1) (s_3009)  (cytoplasm)

17. 1-phosphatidyl-1D-myo-inositol (1-16:0, 2-16:1) transport, ER membrane-Golgi membrane
   1-phosphatidyl-1D-myo-inositol (1-16:0, 2-16:1) (s_3118) <-> 1-phosphatidyl-1D-myo-inositol (1-16:0, 2-16:1) (s_3358)  (cytoplasm)

18. 1-phosphatidyl-1D-myo-inositol (1-16:1, 2-16:1) transport, ER membrane-Golgi membrane
   1-phosphatidyl-1D-myo-inositol (1-16:1, 2-16:1) (s_3119) <-> 1-phosphatidyl-1D-myo-inositol (1-16:1, 2-16:1) (s_3362)  (cytoplasm)

19. 1-phosphatidyl-1D-myo-inositol (1-18:0, 2-16:1) transport, ER membrane-Golgi membrane
   1-phosphatidyl-1D-myo-inositol (1-18:0, 2-16:1) (s_3120) <-> 1-phosphatidyl-1D-myo-inositol (1-18:0, 2-16:1) (s_3364)  (cytoplasm)

20. 1-phosphatidyl-1D-myo-inositol (1-18:1, 2-16:1) transport, ER membrane-Golgi membrane
   1-phosphatidyl-1D-myo-inositol (1-18:1, 2-16:1) (s_3121) <-> 1-phosphatidyl-1D-myo-inositol (1-18:1, 2-16:1) (s_3366)  (cytoplasm)

21. 1-phosphatidyl-1D-myo-inositol (1-16:0, 2-18:1) transport, ER membrane-Golgi membrane
   1-phosphatidyl-1D-myo-inositol (1-16:0, 2-18:1) (s_3122) <-> 1-phosphatidyl-1D-myo-inositol (1-16:0, 2-18:1) (s_3368)  (cytoplasm)

22. 1-phosphatidyl-1D-myo-inositol (1-16:1, 2-18:1) transport, ER membrane-Golgi membrane
   1-phosphatidyl-1D-myo-inositol (1-16:1, 2-18:1) (s_3123) <-> 1-phosphatidyl-1D-myo-inositol (1-16:1, 2-18:1) (s_3370)  (cytoplasm)

23. 1-phosphatidyl-1D-myo-inositol (1-18:0, 2-18:1) transport, ER membrane-Golgi membrane
   1-phosphatidyl-1D-myo-inositol (1-18:0, 2-18:1) (s_3124) <-> 1-phosphatidyl-1D-myo-inositol (1-18:0, 2-18:1) (s_3372)  (cytoplasm)

24. 1-phosphatidyl-1D-myo-inositol (1-18:1, 2-18:1) transport, ER membrane-Golgi membrane
   1-phosphatidyl-1D-myo-inositol (1-18:1, 2-18:1) (s_3125) <-> 1-phosphatidyl-1D-myo-inositol (1-18:1, 2-18:1) (s_3374)  (cytoplasm)

25. phosphatidyl-L-serine (1-16:0, 2-16:1) transport, ER membrane-Golgi membrane
   phosphatidyl-L-serine (1-16:0, 2-16:1) (s_3109) <-> phosphatidyl-L-serine (1-16:0, 2-16:1) (s_3145)  (cytoplasm)
   Genes: NEO1 [YIL048W] or DNF3 [YMR162C]

26. phosphatidyl-L-serine (1-16:1, 2-16:1) transport, ER membrane-Golgi membrane
   phosphatidyl-L-serine (1-16:1, 2-16:1) (s_3110) <-> phosphatidyl-L-serine (1-16:1, 2-16:1) (s_3149)  (cytoplasm)
   Genes: NEO1 [YIL048W] or DNF3 [YMR162C]

27. phosphatidyl-L-serine (1-18:0, 2-16:1) transport, ER membrane-Golgi membrane
   phosphatidyl-L-serine (1-18:0, 2-16:1) (s_3111) <-> phosphatidyl-L-serine (1-18:0, 2-16:1) (s_3151)  (cytoplasm)
   Genes: NEO1 [YIL048W] or DNF3 [YMR162C]

28. phosphatidyl-L-serine (1-18:1, 2-16:1) transport, ER membrane-Golgi membrane
   phosphatidyl-L-serine (1-18:1, 2-16:1) (s_3112) <-> phosphatidyl-L-serine (1-18:1, 2-16:1) (s_3153)  (cytoplasm)
   Genes: NEO1 [YIL048W] or DNF3 [YMR162C]

29. phosphatidyl-L-serine (1-16:0, 2-18:1) transport, ER membrane-Golgi membrane
   phosphatidyl-L-serine (1-16:0, 2-18:1) (s_3113) <-> phosphatidyl-L-serine (1-16:0, 2-18:1) (s_3155)  (cytoplasm)
   Genes: NEO1 [YIL048W] or DNF3 [YMR162C]

30. phosphatidyl-L-serine (1-16:1, 2-18:1) transport, ER membrane-Golgi membrane
   phosphatidyl-L-serine (1-16:1, 2-18:1) (s_3114) <-> phosphatidyl-L-serine (1-16:1, 2-18:1) (s_3157)  (cytoplasm)
   Genes: NEO1 [YIL048W] or DNF3 [YMR162C]

31. phosphatidyl-L-serine (1-18:0, 2-18:1) transport, ER membrane-Golgi membrane
   phosphatidyl-L-serine (1-18:0, 2-18:1) (s_3115) <-> phosphatidyl-L-serine (1-18:0, 2-18:1) (s_3159)  (cytoplasm)
   Genes: NEO1 [YIL048W] or DNF3 [YMR162C]

32. phosphatidyl-L-serine (1-18:1, 2-18:1) transport, ER membrane-Golgi membrane
   phosphatidyl-L-serine (1-18:1, 2-18:1) (s_3116) <-> phosphatidyl-L-serine (1-18:1, 2-18:1) (s_3161)  (cytoplasm)
   Genes: NEO1 [YIL048W] or DNF3 [YMR162C]

33. Probable phospholipid-transporting ATPase DNF3 (EC 3.6.3.1) (Aminophospholipid translocase) (APT) (Phospholipid translocase) (PLT)
   H2O + ATP + phospholipid -> H+ + phosphate + phospholipid + ADP  (cytoplasm)
   Genes: DNF3 [YMR162C]
   Note: added after new annotation (PR #142)

Genes: NEO1, DNF3

Subsystem: Transport [erm, gm]